Transport, extracellular in an organism or community that the file does not name
Subsystem of SRR9220193.asm1 (Gibbons-Lab/2021_microbiome_course_data), a genome-scale metabolic model of an organism or community that the file does not name. It holds 53 reactions and 55 genes.
The model file names no subsystems; reactions are grouped by the subsystem or pathway that their identifiers have in BiGG, VMH, KEGG or MetaCyc, so a group may be only a fragment of its pathway.

- L Arabinitol [extracellular space] <=> L Arabinitol [cytosol]. L arabinitol transport via passive diffusion, no gene assigned.
- 4-Aminobutanoate [extracellular space] + H+ [extracellular space] => 4-Aminobutanoate [cytosol] + H+ [cytosol]. 4 aminobutyrate reversible transport in via proton symport, encoded by k141_10_46.
- Acetaldehyde [extracellular space] <=> Acetaldehyde [cytosol]. Acetaldehyde reversible transport, spontaneous (no gene).
- N-Acetyl-D-mannosamine [extracellular space] + Phosphoenolpyruvate [cytosol] => N-Acetyl-D-mannosamine 6-phosphate [cytosol] + Pyruvate [cytosol]. N-acetyl-D-mannosamine transport via PTS, encoded by k141_10_5 or (k141_131_53 and k141_131_54).
- N-Acetylneuraminate [extracellular space] + H+ [extracellular space] => N-Acetylneuraminate [cytosol] + H+ [cytosol]. N-acetylneuraminate proton symport, encoded by k141_49_128.
- L-Alanine [extracellular space] + H+ [extracellular space] => L-Alanine [cytosol] + H+ [cytosol]. L alanine reversible transport via proton symport, encoded by k141_92_19.
- L-Alanine [extracellular space] + Sodium [extracellular space] => L-Alanine [cytosol] + Sodium [cytosol]. Alanine-Sodium symporter, encoded by k141_106_68 or k141_92_19.
- L-Arginine [extracellular space] + H+ [extracellular space] => L-Arginine [cytosol] + H+ [cytosol]. L arganine reversible transport via proton symport, encoded by k141_106_68.
- L-Arginine [extracellular space] <=> L-Arginine [cytosol]. ARGtiDF, encoded by k141_106_68.
- Benzoate [extracellular space] <=> Benzoate [cytosol]. Benzoate transport (diffusion), spontaneous (no gene).
- ATP [cytosol] + 2 Calcium [cytosol] + H2O [cytosol] => ADP [cytosol] + 2 Calcium [extracellular space] + H+ [extracellular space] + Phosphate [cytosol]. CAATPS, encoded by k141_49_102.
- Citrate [extracellular space] + H+ [extracellular space] => Citrate [cytosol] + H+ [cytosol]. Citrate reversible transport via symport, encoded by k141_67_36 or k141_86_68.
- Citrate [extracellular space] + Sodium [extracellular space] => Citrate [cytosol] + Sodium [cytosol]. Citrate transport via sodium symport, encoded by k141_86_68.
- CO2 [extracellular space] <=> CO2 [cytosol]. CO2 transporter via diffusion, encoded by k141_111_7 (can also be spontaneous).
- L-Cysteine [extracellular space] + H+ [extracellular space] => L-Cysteine [cytosol] + H+ [cytosol]. L cysteine reversible transport via proton symport, encoded by k141_148_35.
- Cytidine [extracellular space] + Sodium [extracellular space] => Cytidine [cytosol] + Sodium [cytosol]. Cytidine transport in via sodium symport, encoded by k141_114_32.
- Deoxyadenosine [extracellular space] + H+ [extracellular space] => Deoxyadenosine [cytosol] + H+ [cytosol]. Deoxyadenosine transport in via proton symport, encoded by k141_114_32.
- Deoxycytidine [extracellular space] + H+ [extracellular space] => Deoxycytidine [cytosol] + H+ [cytosol]. Deoxycytidine transport in via proton symport, encoded by k141_114_32.
- Deoxyguanosine [extracellular space] + H+ [extracellular space] => Deoxyguanosine [cytosol] + H+ [cytosol]. Deoxyguanosine transport in via proton symport, encoded by k141_114_32.
- Deoxyinosine [extracellular space] + H+ [extracellular space] => Deoxyinosine [cytosol] + H+ [cytosol]. Deoxyinosine transport in via proton symport, encoded by k141_114_32.
- ATP [cytosol] + Deoxyribose [extracellular space] + H2O [cytosol] => ADP [cytosol] + Deoxyribose [cytosol] + H+ [cytosol] + Phosphate [cytosol]. Deoxyribose transport via ABC system, encoded by k141_106_44 or (k141_106_44 and k141_49_129 and k141_55_19).
- Deoxyuridine [extracellular space] + H+ [extracellular space] => Deoxyuridine [cytosol] + H+ [cytosol]. Deoxyuridine transport in via proton symport, encoded by k141_114_32.
- Ethanolamine [extracellular space] <=> Ethanolamine [cytosol]. Ethanolamine transport via diffusion  extracellular, no gene assigned.
- Fe2+ [extracellular space] => Fe2+ [cytosol]. Iron  II  transport, encoded by k141_107_18 or k141_111_16 or k141_111_17 or k141_111_22 or k141_166_21 or k141_62_22.
- Formate [cytosol] => Formate [extracellular space]. Formate transport via diffusion, encoded by k141_182_70.
- D-Fructose [extracellular space] + Phosphoenolpyruvate [cytosol] => D-Fructose 6-phosphate [cytosol] + Pyruvate [cytosol]. Fructose transport via PEP:Pyr PTS (f6p generating), encoded by k141_142_15 or (k141_107_34 and k141_142_15) or (k141_15_4 and k141_15_5) or (k141_166_8 and k141_166_9) or (k141_107_32 and k141_107_34 and k141_112_9) or (k141_112_10 and k141_112_8 and k141_112_9) or (k141_112_10 and k141_112_9 and k141_134_8) or (k141_107_35 and k141_112_10 and k141_112_9 and k141_134_7).
- D-Glyceraldehyde [extracellular space] <=> D-Glyceraldehyde [cytosol]. Glyceraldehyde facilitated diffusion, encoded by k141_111_7 or k141_23_76.
- Glycerol [cytosol] <=> Glycerol [extracellular space]. Glycerol transport via channel, encoded by k141_111_7 or k141_182_61 or k141_23_76.
- Glycine [extracellular space] + H+ [extracellular space] => Glycine [cytosol] + H+ [cytosol]. Glycine reversible transport via proton symport, encoded by k141_3_16 or k141_92_19.
- Guanine [extracellular space] + H+ [extracellular space] => Guanine [cytosol] + H+ [cytosol]. Guanine reversible transport via proton symport, encoded by k141_162_11 or k141_31_6.
- H2O [extracellular space] <=> H2O [cytosol]. H2O transport via diffusion, encoded by k141_111_7 or k141_23_76 (can also be spontaneous).
- H+ [extracellular space] + Hypoxanthine [extracellular space] => H+ [cytosol] + Hypoxanthine [cytosol]. Hypoxanthine reversible transport via proton symport, encoded by k141_162_11 or k141_31_6.
- H+ [extracellular space] + Potassium [extracellular space] => H+ [cytosol] + Potassium [cytosol]. Potassium reversible transport  via proton symport, encoded by k141_86_33 or (k141_106_28 and k141_54_6) or (k141_54_6 and k141_86_33).
- L-Lysine [extracellular space] <=> L-Lysine [cytosol]. LYStiDF, encoded by k141_106_68.
- ATP [cytosol] + H2O [cytosol] + Maltotetraose [extracellular space] => ADP [cytosol] + H+ [cytosol] + Maltotetraose [cytosol] + Phosphate [cytosol]. Maltotetraose transport via ABC system (EC 3.6.3), encoded by k141_49_20.
- H+ [extracellular space] + Maltose [extracellular space] => H+ [cytosol] + Maltose [cytosol]. Maltose transport in via proton symport, encoded by k141_49_128.
- H+ [extracellular space] + D-Mannose [extracellular space] => H+ [cytosol] + D-Mannose [cytosol]. D mannose transport in via proton symport, encoded by k141_49_128.
- H+ [extracellular space] + Sodium [cytosol] => H+ [cytosol] + Sodium [extracellular space]. Sodium proton antiporter  HNA is 11, encoded by k141_10_45 or k141_114_60 or k141_49_66.
- Ammonium [extracellular space] <=> Ammonium [cytosol]. Ammonia reversible transport, encoded by k141_23_76.
- Nitric oxide [extracellular space] <=> Nitric oxide [cytosol]. NO transport (diffusion), no gene assigned.
- Phenylacetaldehyde [cytosol] <=> Phenylacetaldehyde [extracellular space]. Phenylacetaldehyde transport  extracellular, no gene assigned.
- Protoheme [extracellular space] <=> Protoheme [cytosol]. Heme transport, encoded by k141_114_62.
- H+ [extracellular space] + L-Proline [extracellular space] => H+ [cytosol] + L-Proline [cytosol]. L proline reversible transport via proton symport, encoded by k141_92_19.
- H+ [extracellular space] + Spermidine [cytosol] => H+ [cytosol] + Spermidine [extracellular space]. Spermidine transport in via proton antiport, encoded by k141_186_16.
- H+ [extracellular space] + Succinate [extracellular space] => H+ [cytosol] + Succinate [cytosol]. Succinate transport via proton symport, encoded by k141_148_35.
- H+ [extracellular space] + Sucrose [extracellular space] => H+ [cytosol] + Sucrose [cytosol]. Sucrose transport in via proton symport, encoded by k141_49_128.
- Sodium [extracellular space] + Thymidine [extracellular space] => Sodium [cytosol] + Thymidine [cytosol]. Thymidine transport in via sodium symport, encoded by k141_114_32.
- Uracil [extracellular space] <=> Uracil [cytosol]. Uracil transport via facilated diffusion, encoded by k141_62_12.
- Urea [extracellular space] <=> Urea [cytosol]. Urea transport via facilitate diffusion, encoded by k141_111_7 or k141_23_76.
- H+ [extracellular space] + Uridine [extracellular space] => H+ [cytosol] + Uridine [cytosol]. Uridine transport in via proton symport, encoded by k141_114_32.
- D-Xylose [extracellular space] <=> D-Xylose [cytosol]. D xylose reversible transport, encoded by k141_107_34 and k141_50_7 and k141_50_8 and k141_50_9.
- Ornithine [extracellular space] <=> Ornithine [cytosol]. Ornithine transport via diffusion, encoded by k141_106_68.
- Ornithine [cytosol] + Putrescine [extracellular space] <=> Ornithine [extracellular space] + Putrescine [cytosol]. Putrescine/ornithine antiporter, encoded by k141_62_32.

Genes: k141_10_46, k141_10_5, k141_131_53, k141_131_54, k141_49_128, k141_92_19, k141_106_68, k141_49_102, k141_67_36, k141_86_68, k141_111_7, k141_148_35, k141_114_32, k141_106_44, k141_49_129, k141_55_19, k141_107_18, k141_111_16, k141_111_17, k141_111_22, k141_166_21, k141_62_22, k141_182_70, k141_142_15, k141_107_34, k141_15_4, k141_15_5, k141_166_8, k141_166_9, k141_107_32, k141_112_9, k141_112_10, k141_112_8, k141_134_8, k141_107_35, k141_134_7, k141_23_76, k141_182_61, k141_3_16, k141_162_11, k141_31_6, k141_86_33, k141_106_28, k141_54_6, k141_49_20, k141_10_45, k141_114_60, k141_49_66, k141_114_62, k141_62_32, k141_186_16, k141_62_12, k141_50_7, k141_50_8, k141_50_9